Primary bile acid biosynthesis in Lactobacillus jensenii
Subsystem of Lactobacillus jensenii 115-3-CHN (Tjmoutinho/Lactobacillus), a genome-scale metabolic model of Lactobacillus jensenii. It holds 6 reactions and 2 genes.
The model file names no subsystems; reactions are grouped by the subsystem or pathway that their identifiers have in BiGG, VMH, KEGG or MetaCyc, so a group may be only a fragment of its pathway.

1. chenodeoxycholoyltaurine amidohydrolase, EC 3.5.1.24, 3.5.1.74
   H2O + Taurochenodeoxycholate <=> Taurine + Chenodiol  (cytosol)
   Genes: 575605_._3_._peg_._1224

2. Taurocholate amidohydrolase, EC 3.5.1.24
   H2O + Taurocholate <=> Taurine + Cholate  (cytosol)
   Genes: 575605_._3_._peg_._1224

3. Glycocholate amidohydrolase, EC 3.5.1.24
   H2O + Glycocholate <=> Glycine + Cholate  (cytosol)
   Genes: 575605_._3_._peg_._1224

4. Glycochenodeoxycholate amidohydrolase, EC 3.5.1.24
   H2O + Glycochenodeoxycholate <=> Glycine + Chenodiol  (cytosol)
   Genes: 575605_._3_._peg_._1224

5. 3alpha,7alpha,12alpha,24-tetrahydroxy-5beta-cholestanoyl-CoA:NAD+ oxidoreductase, EC 1.1.1.35
   NAD + 3alpha,7alpha,12alpha,24-Tetrahydroxy-5beta-cholestanoyl-CoA <=> NADH + H+ + 3alpha,7alpha,12alpha-Trihydroxy-5beta-24-oxocholestanoyl-CoA  (cytosol)
   Genes: 575605_._3_._peg_._1308

6. 3alpha,7alpha,24-trihydroxy-5beta-cholestanoyl-CoA:NAD+ oxidoreductase, EC 1.1.1.35
   NAD + 3alpha,7alpha,24-Trihydroxy-5beta-cholestanoyl-CoA <=> NADH + H+ + 3alpha,7alpha-Dihydroxy-5beta-24-oxocholestanoyl-CoA  (cytosol)
   Genes: 575605_._3_._peg_._1308